Reactions with no subsystem in [Ruminococcus] lactaris ATCC 29176
Subsystem of Ruminococcus lactaris ATCC 29176 (cgj-tang/MAMBO_MCMC_run), a genome-scale metabolic model of [Ruminococcus] lactaris ATCC 29176. It holds 12 reactions and 13 genes.

- O-Acetyl-L-homoserine + Reduced thioredoxin + thiosulfate(2-) <-> acetate + H+ + L-homocysteine + Sulfite + Oxidized thioredoxin in the cytosol. O-Acetyl-L-homoserine acetate-lyase (EC 2.5.1.49), encoded by 471875.6.peg.2082 [g66] or 471875.6.peg.627 [g67].
- 2-Carboxy-2,5-dihydro-5-oxofuran-2-acetate + H+ -> 5-Oxo-4,5-dihydrofuran-2-acetate + CO2 in the cytosol. 4-carboxymuconolactone decarboxylase (EC 4.1.1.44), encoded by (0000000.0.peg.1744 [g131] and 0000000.0.peg.1745 [g132]) or 0000000.0.peg.59 [g133].
- Pyridoxamine <-> in the extracellular. exchange reaction for Pyridoxamine, encoded by 471875.6.peg.1192 [g202].
- Pyridoxal <-> in the extracellular. exchange reaction for Pyridoxal, encoded by 471875.6.peg.1192 [g202].
- Pyridoxine <-> in the extracellular. exchange reaction for Pyridoxine, encoded by 471875.6.peg.1192 [g202].
- 5-Hydroxyisourate + H2O <-> (R)-Allantoin + CO2 in the cytosol. RE3351C, no gene assigned.
- Glycerol 3-phosphate + Stearoyl-CoA (n-C18:0CoA) -> 1-octadecanoyl-sn-glycerol 3-phosphate + CoA in the cytosol. Stearoyl-glycerol-3-phosphate O-acyltransferase, encoded by (0000000.0.peg.1865 [g225] and 0000000.0.peg.1932 [g226]) or (0000000.0.peg.1932 [g226] and 0000000.0.peg.2287 [g227]).
- ATP + D-glycerate -> 3-Phospho-D-glycerate + ADP + H+ in the cytosol. ATP:(R)-glycerate 3-phosphotransferase Glycine, serine and threonine metabolism EC:2.7.1.31, encoded by 0000000.0.peg.414 [g631].
- Isocitrate + NADP+ <-> oxalatosuccinate(3-) + H+ + NADPH in the cytosol. Isocitrate:NADP+ oxidoreductase (decarboxylating) Citrate cycle (TCA cycle) EC:1.1.1.42, encoded by 0000000.0.peg.1924 [g630].
- oxalatosuccinate(3-) + H+ -> 2-Oxoglutarate + CO2 in the cytosol. Oxalosuccinate:NADP+ oxidoreductase (decarboxylating) Citrate cycle (TCA cycle) EC:1.1.1.42, encoded by 0000000.0.peg.1924 [g630].
- Formamidopyrimidine nucleoside triphosphate + H2O -> 2,5-Diaminopyrimidine nucleoside triphosphate + Formate + H+ in the cytosol. Formamidopyrimidine nucleoside triphosphate 7,8-8,9-dihydrolase Folate biosynthesis EC:3.5.4.16, encoded by 0000000.0.peg.1247 [g273] or 0000000.0.peg.2149 [g274].
- 0.0078094 acyl carrier protein + 0.092476 Peptidoglycan polymer (n subunits) + 0.50006 L-alanine + 0.0078094 S-Adenosyl-L-methionine + 0.28827 L-argininium(1+) + 0.23468 L-asparagine + 0.23468 L-aspartate(1-) + 40.1701 ATP + 0.0078094 calcium(2+) + 0.0078094 Chloride + 0.0078094 CoA + 0.0078094 Co2+ + 0.12988 CTP + 0.0078094 Cu2+ + 0.08898 L-cysteine + 0.011747 dATP + 0.011747 dCTP + 0.011747 dGTP + DNA replication + 0.011747 dTTP + 0.0078094 FAD + 0.0078094 Fe2+ + 0.0078094 Fe3+ + 0.25601 L-glutamine + 0.25601 L-glutamate(1-) + 0.5958 Glycine + 0.2091 GTP + 34.7965 H2O + 0.092623 L-histidine + 0.28255 L-isoleucine + 0.0078094 potassium + 0.43866 L-leucine + 0.33355 L-lysinium(1+) + 0.14934 L-methionine + 0.0078094 magnesium + 0.0078094 Mn2+ + 0.0078094 NAD+ + 0.0078094 NADP+ + 0.18056 L-phenylalanine + 0.21543 L-proline + Protein biosynthesis + 0.0078094 Pyridoxal 5'-phosphate + 0.0078094 Riboflavin + RNA transcription + 0.2097 L-serine + 0.0078094 sulfate + 0.24665 L-threonine + 0.055157 L-tryptophan + 0.13425 L-tyrosine + 0.092476 Undecaprenyl diphosphate + 0.14027 UTP + 0.4116 L-valine + 0.0078094 Zinc -> 0.092476 Peptidoglycan polymer (n-1 subunits) + 40 ADP + 0.0078094 apoprotein + Produced biomass + 40 H+ + 39.9922 phosphate + 0.6024 Diphosphate in the cytosol. biomass0, no gene assigned.